One subsystem of P3_A10 (Mvgnu/glyclact), a genome-scale metabolic model of an organism or community that the file does not name: 32 reactions and 19 genes.
The model file names no subsystems; reactions are grouped by the subsystem or pathway that their identifiers have in BiGG, VMH, KEGG or MetaCyc, so a group may be only a fragment of its pathway.

reaction | equation | compartment | EC | gene rule | PMID
D-alanine-D-alanine dipeptidase | D-Alanyl-D-alanine + H2O → 2 D-Alanine | cytosol | 3.4.13.22 | HBJIPAMK_03829 | -
L-alanyl-gamma-L-glutamate peptidase | L-alanine-L-glutamate + H2O → L-Alanine + L-Glutamate | cytosol | 3.4.13.18 | - | -
Murein D,D-endopeptidase (murein3px4p) (periplasm) | H2O + Two disacharide linked murein units, tripeptide crosslinked tetrapeptide (A2pm->D-ala) (middle of chain) → Two linked disacharide tetrapeptide and tripeptide murein units (uncrosslinked, middle of chain) | periplasm | - | HBJIPAMK_01068 or HBJIPAMK_03426 or HBJIPAMK_03878 | -
Murein lytic transglycosylase (murein4p3p) (periplasm) | Two linked disacharide tetrapeptide and tripeptide murein units (uncrosslinked, middle of chain) → N-Acetyl-D-glucosamine(anhydrous)N-Acetylmuramyl-tripeptide + N-Acetyl-D-glucosamine(anhydrous)N-Acetylmuramyl-tetrapeptide | periplasm | - | HBJIPAMK_01260 or HBJIPAMK_05095 | -
N-Acetyl-D-glucosamine(anhydrous)N-Acetylmuramyl-tripeptide amidase (periplasm) | N-Acetyl-D-glucosamine(anhydrous)N-Acetylmuramyl-tripeptide + H2O → L-alanine-D-glutamate-meso-2,6-diaminoheptanedioate + N-Acetyl-D-glucosamine(anhydrous)N-Acetylmuramic acid | periplasm | - | HBJIPAMK_00396 | -
Tripeptide (LalaDgluMdap) transport via ABC system (periplasm) | L-alanine-D-glutamate-meso-2,6-diaminoheptanedioate [periplasm] + ATP [cytosol] + H2O [cytosol] → L-alanine-D-glutamate-meso-2,6-diaminoheptanedioate [cytosol] + ADP [cytosol] + H+ [cytosol] + Phosphate [cytosol] | several | - | HBJIPAMK_02181 or HBJIPAMK_05730 or (HBJIPAMK_01814 and HBJIPAMK_02518) or (HBJIPAMK_02518 and HBJIPAMK_02844) or (HBJIPAMK_02518 and HBJIPAMK_02969) or (HBJIPAMK_01814 and HBJIPAMK_02518 and HBJIPAMK_03225) | -
UDP-N-acetylmuramate:L-alanyl-gamma-D-glutamyl-meso-diaminopimelate ligase | L-alanine-D-glutamate-meso-2,6-diaminoheptanedioate + ATP + UDP-N-acetylmuramate → ADP + H+ + Phosphate + UDP-N-acetylmuramoyl-L-alanyl-D-gamma-glutamyl-meso-2,6-diaminopimelate | cytosol | - | - | -
N-Acetyl-D-glucosamine(anhydrous)N-Acetylmuramyl-tetrapeptide amidase (periplasm) | N-Acetyl-D-glucosamine(anhydrous)N-Acetylmuramyl-tetrapeptide + H2O → L-alanine-D-glutamate-meso-2,6-diaminoheptanedioate-D-alanine + N-Acetyl-D-glucosamine(anhydrous)N-Acetylmuramic acid | periplasm | - | HBJIPAMK_00396 | -
Tetrapeptide L,D-carboxypeptidase (periplasm) | L-alanine-D-glutamate-meso-2,6-diaminoheptanedioate-D-alanine + H2O → L-alanine-D-glutamate-meso-2,6-diaminoheptanedioate + D-Alanine | periplasm | - | HBJIPAMK_03426 | -
Tetrapeptide (LalaDgluMdapDala) transport via ABC system (periplasm) | L-alanine-D-glutamate-meso-2,6-diaminoheptanedioate-D-alanine [periplasm] + ATP [cytosol] + H2O [cytosol] → L-alanine-D-glutamate-meso-2,6-diaminoheptanedioate-D-alanine [cytosol] + ADP [cytosol] + H+ [cytosol] + Phosphate [cytosol] | several | - | HBJIPAMK_02181 or HBJIPAMK_05730 or (HBJIPAMK_02518 and HBJIPAMK_02969) or (HBJIPAMK_01814 and HBJIPAMK_02518 and HBJIPAMK_03225) or (HBJIPAMK_02518 and HBJIPAMK_02844 and HBJIPAMK_03225) | -
Tetrapeptide L,D-carboxypeptidase | L-alanine-D-glutamate-meso-2,6-diaminoheptanedioate-D-alanine + H2O → L-alanine-D-glutamate-meso-2,6-diaminoheptanedioate + D-Alanine | cytosol | - | HBJIPAMK_00194 | -
N-Acetyl-D-glucosamine(anhydrous)N-Acetylmuramyl-tetrapeptide L,D-carboxypeptidase (periplasmic) | N-Acetyl-D-glucosamine(anhydrous)N-Acetylmuramyl-tetrapeptide + H2O → D-Alanine + N-Acetyl-D-glucosamine(anhydrous)N-Acetylmuramyl-tripeptide | periplasm | - | HBJIPAMK_03426 | -
GlcNAc-anhMurNAc tetrapeptide transport in via proton symport (periplasm) | N-Acetyl-D-glucosamine(anhydrous)N-Acetylmuramyl-tetrapeptide [periplasm] + H+ [periplasm] → N-Acetyl-D-glucosamine(anhydrous)N-Acetylmuramyl-tetrapeptide [cytosol] + H+ [cytosol] | several | - | - | -
N-Acetyl-D-glucosamine(anhydrous)N-Acetylmuramyl-tetrapeptide amidase | N-Acetyl-D-glucosamine(anhydrous)N-Acetylmuramyl-tetrapeptide + H2O → L-alanine-D-glutamate-meso-2,6-diaminoheptanedioate-D-alanine + N-Acetyl-D-glucosamine(anhydrous)N-Acetylmuramic acid | cytosol | - | HBJIPAMK_00396 | -
N-Acetyl-D-glucosamine(anhydrous)N-Acetylmuramyl beta -1,4-N-acetylglucosaminidase | N-Acetyl-D-glucosamine(anhydrous)N-Acetylmuramic acid + H2O → N-Acetyl-D-glucosamine + 1,6-anhydrous-N-Acetylmuramate | cytosol | - | HBJIPAMK_00006 or HBJIPAMK_01918 | -
N-acetylglucosamine kinase | N-Acetyl-D-glucosamine + ATP → N-Acetyl-D-glucosamine 6-phosphate + ADP + H+ | cytosol | 2.7.1.59 | HBJIPAMK_01212 | -
1,6-anhydrous-N-Acetylmuramate kinase | 1,6-anhydrous-N-Acetylmuramate + ATP + H2O → N-acetylmuramate 6-phosphate + ADP + H+ | cytosol | - | HBJIPAMK_01079 | -
N-Acetyl-D-glucosamine(anhydrous)N-Acetylmuramyl-tetrapeptide L,D-carboxypeptidase | N-Acetyl-D-glucosamine(anhydrous)N-Acetylmuramyl-tetrapeptide + H2O → D-Alanine + N-Acetyl-D-glucosamine(anhydrous)N-Acetylmuramyl-tripeptide | cytosol | - | HBJIPAMK_00194 | -
N-Acetyl-D-glucosamine(anhydrous)N-Acetylmuramyl-tripeptide amidase | N-Acetyl-D-glucosamine(anhydrous)N-Acetylmuramyl-tripeptide + H2O → L-alanine-D-glutamate-meso-2,6-diaminoheptanedioate + N-Acetyl-D-glucosamine(anhydrous)N-Acetylmuramic acid | cytosol | - | HBJIPAMK_00396 | -
N-Acetyl-D-glucosamine(anhydrous)N-Acetylmuramyl-tripeptide beta -1,4-N-acetylglucosaminidase | N-Acetyl-D-glucosamine(anhydrous)N-Acetylmuramyl-tripeptide + H2O → N-Acetyl-D-glucosamine + 1,6-anhydrous-N-Acetylmuramyl-tripeptide | cytosol | - | HBJIPAMK_00006 or HBJIPAMK_01918 | -
Anhydrous-N-Acetylmuramyl-tripeptide amidase | 1,6-anhydrous-N-Acetylmuramyl-tripeptide + H2O → L-alanine-D-glutamate-meso-2,6-diaminoheptanedioate + 1,6-anhydrous-N-Acetylmuramate | cytosol | - | HBJIPAMK_00396 | -
N-Acetyl-D-glucosamine(anhydrous)N-Acetylmuramyl-tetrapeptide beta -1,4-N-acetylglucosaminidase | N-Acetyl-D-glucosamine(anhydrous)N-Acetylmuramyl-tetrapeptide + H2O → N-Acetyl-D-glucosamine + 1,6-anhydrous-N-Acetylmuramyl-tetrapeptide | cytosol | - | HBJIPAMK_00006 or HBJIPAMK_01918 | -
Anhydrous-N-Acetylmuramyl-tetrapeptide amidase | 1,6-anhydrous-N-Acetylmuramyl-tetrapeptide + H2O → L-alanine-D-glutamate-meso-2,6-diaminoheptanedioate-D-alanine + 1,6-anhydrous-N-Acetylmuramate | cytosol | - | HBJIPAMK_00396 | -
Anhydrous-N-Acetylmuramyl-tetrapeptide L,D-carboxypeptidase | 1,6-anhydrous-N-Acetylmuramyl-tetrapeptide + H2O → D-Alanine + 1,6-anhydrous-N-Acetylmuramyl-tripeptide | cytosol | - | HBJIPAMK_00194 | -
Murein D,D-endopeptidase (murein5px4p) (periplasm) | H2O + Two disacharide linked murein units, pentapeptide crosslinked tetrapeptide (A2pm->D-ala) (middle of chain) → Two linked disacharide pentapeptide and tetrapeptide murein units (uncrosslinked, middle of chain) | periplasm | - | HBJIPAMK_01068 or HBJIPAMK_03426 or HBJIPAMK_03878 | -
Murein D,D-endopeptidase (murein4px4px4p) (periplasm) | H2O + Three disacharide linked murein units (tetrapeptide crosslinked tetrapeptide (A2pm->D-ala) & tetrapeptide corsslinked tetrapeptide (A2pm->D-ala)) (middle of chain) → Three disacharide linked murein units (tetrapeptide crosslinked tetrapeptide (A2pm->D-ala), one uncrosslinked tetrapaptide) (middle of chain) | periplasm | - | HBJIPAMK_01068 or HBJIPAMK_03426 or HBJIPAMK_03878 | -
Murein lytic transglycosylase (murein4px4p4p) (periplasm) | Three disacharide linked murein units (tetrapeptide crosslinked tetrapeptide (A2pm->D-ala), one uncrosslinked tetrapaptide) (middle of chain) → N-Acetyl-D-glucosamine(anhydrous)N-Acetylmuramyl-tetrapeptide + Two disacharide linked murein units, tetrapeptide corsslinked tetrapeptide (A2pm->D-ala) (middle of chain) | periplasm | - | HBJIPAMK_01260 or HBJIPAMK_05095 | -
Murein D,D-endopeptidase (murein4px4p) (periplasm) | H2O + Two disacharide linked murein units, tetrapeptide corsslinked tetrapeptide (A2pm->D-ala) (middle of chain) → Two linked disacharide tetrapeptide murein units (uncrosslinked, middle of chain) | periplasm | - | HBJIPAMK_01068 or HBJIPAMK_03426 or HBJIPAMK_03878 | -
Murein lytic transglycosylase (murein4p4p) (periplasm) | Two linked disacharide tetrapeptide murein units (uncrosslinked, middle of chain) → 2 N-Acetyl-D-glucosamine(anhydrous)N-Acetylmuramyl-tetrapeptide | periplasm | - | HBJIPAMK_01260 or HBJIPAMK_05095 | -
Murein L,D-endopeptidase (murein3px3p) (periplasm) | H2O + Two disacharide linked murein units, tripeptide crosslinked tripeptide (A2pm->A2pm) (middle of chain) → Two linked disacharide tripeptide murein units (uncrosslinked, middle of chain) | periplasm | - | HBJIPAMK_03878 | -
Murein lytic transglycosylase (murein3p3p) (periplasm) | Two linked disacharide tripeptide murein units (uncrosslinked, middle of chain) → 2 N-Acetyl-D-glucosamine(anhydrous)N-Acetylmuramyl-tripeptide | periplasm | - | HBJIPAMK_01260 or HBJIPAMK_05095 | -
Murein L,D-endopeptidase (murein5px3p) (periplasm) | H2O + Two disacharide linked murein units, pentapeptide corsslinked tripeptide (A2pm->A2pm) (middle of chain) → Two linked disacharide pentapeptide and tripeptide murein units (uncrosslinked, middle of chain) | periplasm | - | HBJIPAMK_03878 | -

Subsystem: Murein Recycling